One subsystem of Mus musculus (SchroederLabWSU/ecMMU1868-TPS), a genome-scale metabolic model of Mus musculus: 2643 reactions and 291 genes (part 2 of 15).

- Bicarbonate [cytoplasm] + Prostaglandin E1 [extracellular] <-> Bicarbonate [extracellular] + Prostaglandin E1 [cytoplasm]. Prostaglandin transport via bicarbonate countertransport, encoded by Slco2a1.
- Bicarbonate [cytoplasm] + Prostaglandin E2 [extracellular] <-> Bicarbonate [extracellular] + Prostaglandin E2 [cytoplasm]. Prostaglandin transport via bicarbonate countertransport, encoded by Slco4a1 or Slco2a1 or Slco3a1 or Slco1a5.
- Bicarbonate [cytoplasm] + Prostaglandin H2 [extracellular] <-> Bicarbonate [extracellular] + Prostaglandin H2 [cytoplasm]. Prostaglandin H2 transport, no gene assigned.
- Bicarbonate [cytoplasm] + Prostaglandin I2 [extracellular] <-> Bicarbonate [extracellular] + Prostaglandin I2 [cytoplasm]. Prostaglandin I2 transport, no gene assigned.
- Bicarbonate [cytoplasm] + Taurocholic acid [extracellular] <-> Bicarbonate [extracellular] + Taurocholic acid [cytoplasm]. Taurocholate transport via bicarbonate countertransport, encoded by Slco4a1 or Slco1a5 or Slco1b2 or Slco2b1.
- Bicarbonate [cytoplasm] + L-Thyroxine [extracellular] <-> Bicarbonate [extracellular] + L-Thyroxine [cytoplasm]. T4 transport via bicarbonate countertransport, encoded by Slco1c1 or Slco1a5 or Slco4a1 or Slco2b1.
- Bicarbonate [cytoplasm] + 3,3,5-Triiodo-L-Thyronine [extracellular] <-> Bicarbonate [extracellular] + 3,3,5-Triiodo-L-Thyronine [cytoplasm]. T3 transport via bicarbonate countertransport, encoded by Slco1b2 or Slco4a1 or Slco2b1 or Slco1a5 or Slco1c1.
- Bicarbonate [extracellular] + 2 Sodium [extracellular] -> Bicarbonate [cytoplasm] + 2 Sodium [cytoplasm]. Bicarbonate transport (Na/HCO3 2:1 cotransport), encoded by Slc4a5.
- 2 Bicarbonate [cytoplasm] + Oxalate [extracellular] -> 2 Bicarbonate [extracellular] + Oxalate [cytoplasm]. Oxalate transport via bicarbonate countertransport, encoded by Slc26a2 or Slc26a1 or Slc26a3.
- Taurolithocholate [extracellular] + Reduced Glutathione [cytoplasm] + Bicarbonate [cytoplasm] <-> Taurolithocholate [cytoplasm] + Reduced Glutathione [extracellular] + Bicarbonate [extracellular]. Resistance-Nodulation-Cell Division (RND) TCDB:2.A.60.1.14, encoded by Slco1a5.
- Glycolithocholate [extracellular] + Reduced Glutathione [cytoplasm] + Bicarbonate [cytoplasm] <-> Glycolithocholate [cytoplasm] + Reduced Glutathione [extracellular] + Bicarbonate [extracellular]. Resistance-Nodulation-Cell Division (RND) TCDB:2.A.60.1.14, encoded by Slco1a5.
- Sulfoglycolithocholate [extracellular] + Reduced Glutathione [cytoplasm] + Bicarbonate [cytoplasm] <-> Sulfoglycolithocholate [cytoplasm] + Reduced Glutathione [extracellular] + Bicarbonate [extracellular]. Resistance-Nodulation-Cell Division (RND) TCDB:2.A.60.1.14, encoded by Slco1a5.
- Sulfotaurolithocholate [extracellular] + Reduced Glutathione [cytoplasm] + Bicarbonate [cytoplasm] <-> Sulfotaurolithocholate [cytoplasm] + Reduced Glutathione [extracellular] + Bicarbonate [extracellular]. Resistance-Nodulation-Cell Division (RND) TCDB:2.A.60.1.14, encoded by Slco1a5.
- Reduced Glutathione [cytoplasm] + Bicarbonate [cytoplasm] + L-Thyroxine [extracellular] <-> Reduced Glutathione [extracellular] + Bicarbonate [extracellular] + L-Thyroxine [cytoplasm]. Resistance-Nodulation-Cell Division (RND) TCDB:2.A.60.1.14, encoded by Slco1a5.
- Reduced Glutathione [cytoplasm] + Bicarbonate [cytoplasm] + 3,3,5-Triiodo-L-Thyronine [extracellular] <-> Reduced Glutathione [extracellular] + Bicarbonate [extracellular] + 3,3,5-Triiodo-L-Thyronine [cytoplasm]. Resistance-Nodulation-Cell Division (RND) TCDB:2.A.60.1.14, encoded by Slco1a5.
- 3,3',5'-Triiodothyronine [extracellular] + Reduced Glutathione [cytoplasm] + Bicarbonate [cytoplasm] <-> 3,3',5'-Triiodothyronine [cytoplasm] + Reduced Glutathione [extracellular] + Bicarbonate [extracellular]. Resistance-Nodulation-Cell Division (RND) TCDB:2.A.60.1.14, encoded by Slco1a5.
- 3,3',5'-Triiodothyronine [extracellular] <-> 3,3',5'-Triiodothyronine [cytoplasm]. Organic anion transporter 5 Utilized transport, encoded by Slc22a27 or Slc22a19 or Slc22a26 or Slc22a29 or Slc22a30 or Slc22a28.
- Reduced Glutathione [cytoplasm] + Bicarbonate [cytoplasm] + Prostaglandin E2 [extracellular] <-> Reduced Glutathione [extracellular] + Bicarbonate [extracellular] + Prostaglandin E2 [cytoplasm]. Resistance-Nodulation-Cell Division (RND) TCDB:2.A.60.1.14, encoded by Slco1a5.
- Reduced Glutathione [cytoplasm] + Bicarbonate [cytoplasm] + Leukotriene C4 [extracellular] <-> Reduced Glutathione [extracellular] + Bicarbonate [extracellular] + Leukotriene C4 [cytoplasm]. Resistance-Nodulation-Cell Division (RND) TCDB:2.A.60.1.5, encoded by Slco2b1.
- 9S,11,15S-Trihydroxy-Thromboxa-5Z,13E-Dien-1-Oic Acid [extracellular] + Reduced Glutathione [cytoplasm] + Bicarbonate [cytoplasm] <-> 9S,11,15S-Trihydroxy-Thromboxa-5Z,13E-Dien-1-Oic Acid [cytoplasm] + Reduced Glutathione [extracellular] + Bicarbonate [extracellular]. Resistance-Nodulation-Cell Division (RND) TCDB:2.A.60.1.5, encoded by Slco2b1.
- 9S,11,15S-Trihydroxy-Thromboxa-5Z,13E-Dien-1-Oic Acid [extracellular] <-> 9S,11,15S-Trihydroxy-Thromboxa-5Z,13E-Dien-1-Oic Acid [cytoplasm]. Organic anion transporter 5 Utilized transport, encoded by Slc22a27 or Slc22a19 or Slc22a26 or Slc22a29 or Slc22a30 or Slc22a28.
- Reduced Glutathione [cytoplasm] + Bicarbonate [cytoplasm] + Leukotriene E4 [extracellular] <-> Reduced Glutathione [extracellular] + Bicarbonate [extracellular] + Leukotriene E4 [cytoplasm]. Resistance-Nodulation-Cell Division (RND) TCDB:2.A.60.1.5, encoded by Slco2b1.
- Reduced Glutathione [cytoplasm] + Bicarbonate [cytoplasm] + Histamine [extracellular] <-> Reduced Glutathione [extracellular] + Bicarbonate [extracellular] + Histamine [cytoplasm]. Resistance-Nodulation-Cell Division (RND) TCDB:2.A.60.1.14, encoded by Slco1a5.
- Reduced Glutathione [cytoplasm] + Bicarbonate [cytoplasm] + Norepinephrine [extracellular] <-> Reduced Glutathione [extracellular] + Bicarbonate [extracellular] + Norepinephrine [cytoplasm]. Resistance-Nodulation-Cell Division (RND) TCDB:2.A.60.1.14, encoded by Slco1a5.
- Reduced Glutathione [cytoplasm] + Bicarbonate [cytoplasm] + Serotonin [extracellular] <-> Reduced Glutathione [extracellular] + Bicarbonate [extracellular] + Serotonin [cytoplasm]. Resistance-Nodulation-Cell Division (RND) TCDB:2.A.60.1.14, encoded by Slco1a5.
- Acetylcholine [extracellular] + Reduced Glutathione [cytoplasm] + Bicarbonate [cytoplasm] <-> Acetylcholine [cytoplasm] + Reduced Glutathione [extracellular] + Bicarbonate [extracellular]. Resistance-Nodulation-Cell Division (RND) TCDB:2.A.60.1.14, encoded by Slco1a5.
- Acetylcholine [cytoplasm] + ATP [cytoplasm] + H2O [cytoplasm] -> Acetylcholine [extracellular] + ADP [cytoplasm] + H+ [cytoplasm] + Orthophosphate [cytoplasm]. Acetylcholine Secretion via Secretory Vesicle (ATP Driven), encoded by Slc18a3.
- Acetylcholine [extracellular] <-> Acetylcholine [cytoplasm]. Major Facilitator(MFS) TCDB:2.A.1.19.1, encoded by Slc22a1.
- S-Glutathionyl-Ethacrynic-Acid [extracellular] + Acetylcholine [cytoplasm] + Bicarbonate [extracellular] -> S-Glutathionyl-Ethacrynic-Acid [cytoplasm] + Acetylcholine [extracellular] + Bicarbonate [cytoplasm]. Resistance-Nodulation-Cell Division (RND) TCDB:2.A.60.1.14, encoded by Slco1a5.
- S-Glutathionyl-Ethacrynic-Acid [cytoplasm] + ATP [cytoplasm] + H2O [cytoplasm] -> S-Glutathionyl-Ethacrynic-Acid [extracellular] + ADP [cytoplasm] + H+ [cytoplasm] + Orthophosphate [cytoplasm]. ATP-Binding Cassette (ABC) Tcdb:3.A.1.208.15, encoded by Abcc5.
- S-Glutathionyl-Ethacrynic-Acid [extracellular] + Bicarbonate [extracellular] + Histamine [cytoplasm] -> S-Glutathionyl-Ethacrynic-Acid [cytoplasm] + Bicarbonate [cytoplasm] + Histamine [extracellular]. Resistance-Nodulation-Cell Division (RND) TCDB:2.A.60.1.14, encoded by Slco1a5.
- S-Glutathionyl-Ethacrynic-Acid [cytoplasm] + Cholate [extracellular] + Bicarbonate [cytoplasm] -> S-Glutathionyl-Ethacrynic-Acid [extracellular] + Cholate [cytoplasm] + Bicarbonate [extracellular]. Resistance-Nodulation-Cell Division (RND) TCDB:2.A.60.1.14, encoded by Slco1a5.
- S-Glutathionyl-Ethacrynic-Acid [extracellular] + Bicarbonate [extracellular] + Norepinephrine [cytoplasm] -> S-Glutathionyl-Ethacrynic-Acid [cytoplasm] + Bicarbonate [cytoplasm] + Norepinephrine [extracellular]. Resistance-Nodulation-Cell Division (RND) TCDB:2.A.60.1.14, encoded by Slco1a5.
- S-Glutathionyl-Ethacrynic-Acid [cytoplasm] + Glycocholate [extracellular] + Bicarbonate [cytoplasm] -> S-Glutathionyl-Ethacrynic-Acid [extracellular] + Glycocholate [cytoplasm] + Bicarbonate [extracellular]. Resistance-Nodulation-Cell Division (RND) TCDB:2.A.60.1.14, encoded by Slco1a5.
- S-Glutathionyl-Ethacrynic-Acid [extracellular] + Bicarbonate [extracellular] + Serotonin [cytoplasm] -> S-Glutathionyl-Ethacrynic-Acid [cytoplasm] + Bicarbonate [cytoplasm] + Serotonin [extracellular]. Resistance-Nodulation-Cell Division (RND) TCDB:2.A.60.1.14, encoded by Slco1a5.
- Chenodeoxycholate [extracellular] + S-Glutathionyl-Ethacrynic-Acid [cytoplasm] + Bicarbonate [cytoplasm] -> Chenodeoxycholate [cytoplasm] + S-Glutathionyl-Ethacrynic-Acid [extracellular] + Bicarbonate [extracellular]. Resistance-Nodulation-Cell Division (RND) TCDB:2.A.60.1.14, encoded by Slco1a5.
- S-Glutathionyl-Ethacrynic-Acid [extracellular] + Dopamine [cytoplasm] + Bicarbonate [extracellular] -> S-Glutathionyl-Ethacrynic-Acid [cytoplasm] + Dopamine [extracellular] + Bicarbonate [cytoplasm]. Resistance-Nodulation-Cell Division (RND) TCDB:2.A.60.1.14, encoded by Slco1a5.
- S-Glutathionyl-Ethacrynic-Acid [cytoplasm] + Bicarbonate [cytoplasm] + Taurocholic acid [extracellular] -> S-Glutathionyl-Ethacrynic-Acid [extracellular] + Bicarbonate [extracellular] + Taurocholic acid [cytoplasm]. Resistance-Nodulation-Cell Division (RND) TCDB:2.A.60.1.14, encoded by Slco1a5.
- Dopamine [extracellular] + Reduced Glutathione [cytoplasm] + Bicarbonate [cytoplasm] <-> Dopamine [cytoplasm] + Reduced Glutathione [extracellular] + Bicarbonate [extracellular]. Resistance-Nodulation-Cell Division (RND) TCDB:2.A.60.1.14, encoded by Slco1a5.
- Dopamine [extracellular] + 2 Sodium [extracellular] <-> Dopamine [cytoplasm] + 2 Sodium [cytoplasm]. DOPAt4 LPAREN 2 RPAREN r, encoded by Slc6a2 or Slc6a3.
- Dopamine [extracellular] <-> Dopamine [cytoplasm]. Dopamine uniport, encoded by Slc22a3 or Slc22a2 or Slc22a5.
- ATP [cytoplasm] + Dopamine [cytoplasm] + H2O [cytoplasm] -> ADP [cytoplasm] + Dopamine [extracellular] + H+ [cytoplasm] + Orthophosphate [cytoplasm]. Secretion of Dopamine via Secretory Vesicle (ATP Driven), encoded by Slc18a1 or Slc18a2.
- Dopamine [extracellular] + H+ [extracellular] <-> Dopamine [cytoplasm] + H+ [cytoplasm]. Dopa Transport by Ent4, encoded by Slc29a4.
- Dopamine [extracellular] + Sodium [extracellular] -> Dopamine [cytoplasm] + Sodium [cytoplasm]. HMR 9614, encoded by Slc6a3.
- Arachidonate [extracellular] + Reduced Glutathione [cytoplasm] + Bicarbonate [cytoplasm] <-> Arachidonate [cytoplasm] + Reduced Glutathione [extracellular] + Bicarbonate [extracellular]. Resistance-Nodulation-Cell Division (RND) TCDB:2.A.60.1.2, encoded by Slco2a1.
- Arachidonate [extracellular] <-> Arachidonate [cytoplasm]. Fatty acid transport via diffusion, encoded by Slc27a5.
- Arachidonate [cytoplasm] + Sodium [cytoplasm] <-> Arachidonate [extracellular] + Sodium [extracellular]. Fatty acid electroneutral transport, encoded by Slc27a5.
- Glutathionyl-Leuc4 [cytoplasm] + Arachidonate [extracellular] + Bicarbonate [cytoplasm] -> Glutathionyl-Leuc4 [extracellular] + Arachidonate [cytoplasm] + Bicarbonate [extracellular]. Resistance-Nodulation-Cell Division (RND) TCDB:2.A.60.1.5, encoded by Slco2b1.
- Arachidonate [cytoplasm] + ATP [cytoplasm] + H2O [cytoplasm] -> ADP [cytoplasm] + Arachidonate [extracellular] + H+ [cytoplasm] + Orthophosphate [cytoplasm]. ATP-binding Cassette (ABC) TCDB:3.A.1.211.1, encoded by Abca1.
- 1-(S-Glutathionyl)-2,4-Dinitrobenzene [cytoplasm] + Arachidonate [extracellular] + Bicarbonate [cytoplasm] -> 1-(S-Glutathionyl)-2,4-Dinitrobenzene [extracellular] + Arachidonate [cytoplasm] + Bicarbonate [extracellular]. Resistance-Nodulation-Cell Division (RND) TCDB:2.A.60.1.5, encoded by Slco2b1.
- Reduced Glutathione [cytoplasm] + Bicarbonate [cytoplasm] + Leukotriene D4 [extracellular] <-> Reduced Glutathione [extracellular] + Bicarbonate [extracellular] + Leukotriene D4 [cytoplasm]. Resistance-Nodulation-Cell Division (RND) TCDB:2.A.60.1.2, encoded by Slco2a1.
- Reduced Glutathione [cytoplasm] + Bicarbonate [cytoplasm] + W-Hydroxyl Arachidonic Acid [extracellular] <-> Reduced Glutathione [extracellular] + Bicarbonate [extracellular] + W-Hydroxyl Arachidonic Acid [cytoplasm]. Resistance-Nodulation-Cell Division (RND) TCDB:2.A.60.1.2, encoded by Slco2a1.
- Reduced Glutathione [cytoplasm] + Bicarbonate [cytoplasm] + Leukotriene A4 [extracellular] <-> Reduced Glutathione [extracellular] + Bicarbonate [extracellular] + Leukotriene A4 [cytoplasm]. Resistance-Nodulation-Cell Division (RND) TCDB:2.A.60.1.2, encoded by Slco2a1.
- Reduced Glutathione [cytoplasm] + Bicarbonate [cytoplasm] + Leukotriene B4 [extracellular] <-> Reduced Glutathione [extracellular] + Bicarbonate [extracellular] + Leukotriene B4 [cytoplasm]. Resistance-Nodulation-Cell Division (RND) TCDB:2.A.60.1.2, encoded by Slco2a1.
- Reduced Glutathione [cytoplasm] + Bicarbonate [cytoplasm] + Leukotriene F4 [extracellular] <-> Reduced Glutathione [extracellular] + Bicarbonate [extracellular] + Leukotriene F4 [cytoplasm]. Resistance-Nodulation-Cell Division (RND) TCDB:2.A.60.1.2, encoded by Slco2a1.
- Prostaglandin-A1 [extracellular] + Reduced Glutathione [cytoplasm] + Bicarbonate [cytoplasm] <-> Prostaglandin-A1 [cytoplasm] + Reduced Glutathione [extracellular] + Bicarbonate [extracellular]. Resistance-Nodulation-Cell Division (RND) TCDB:2.A.60.1.2, encoded by Slco2a1.
- Prostaglandin-A1 [extracellular] <-> Prostaglandin-A1 [cytoplasm]. Organic anion transporter 5 Utilized transport, encoded by Slc22a27 or Slc22a19 or Slc22a26 or Slc22a29 or Slc22a30 or Slc22a28.
- Prostaglandin-A2 [extracellular] + Reduced Glutathione [cytoplasm] + Bicarbonate [cytoplasm] <-> Prostaglandin-A2 [cytoplasm] + Reduced Glutathione [extracellular] + Bicarbonate [extracellular]. Resistance-Nodulation-Cell Division (RND) TCDB:2.A.60.1.2, encoded by Slco2a1.
- Prostaglandin-A2 [extracellular] <-> Prostaglandin-A2 [cytoplasm]. Organic anion transporter 5 Utilized transport, encoded by Slc22a27 or Slc22a19 or Slc22a26 or Slc22a29 or Slc22a30 or Slc22a28.
- Prostaglandin-A2 [cytoplasm] + (S)-Lactate [extracellular] <-> Prostaglandin-A2 [extracellular] + (S)-Lactate [cytoplasm]. Transport of Prostaglandin A2, Lactate Antiport, no gene assigned.
- Glutathionyl-Leuc4 [cytoplasm] + Prostaglandin-A2 [extracellular] + Bicarbonate [cytoplasm] -> Glutathionyl-Leuc4 [extracellular] + Prostaglandin-A2 [cytoplasm] + Bicarbonate [extracellular]. Resistance-Nodulation-Cell Division (RND) TCDB:2.A.60.1.5, encoded by Slco2b1.
- Prostaglandin-B1 [extracellular] + Reduced Glutathione [cytoplasm] + Bicarbonate [cytoplasm] <-> Prostaglandin-B1 [cytoplasm] + Reduced Glutathione [extracellular] + Bicarbonate [extracellular]. Resistance-Nodulation-Cell Division (RND) TCDB:2.A.60.1.2, encoded by Slco2a1.
- Prostaglandin-B1 [extracellular] <-> Prostaglandin-B1 [cytoplasm]. Organic anion transporter 5 Utilized transport, encoded by Slc22a27 or Slc22a19 or Slc22a26 or Slc22a29 or Slc22a30 or Slc22a28.
- Prostaglandin-B2 [extracellular] + Reduced Glutathione [cytoplasm] + Bicarbonate [cytoplasm] <-> Prostaglandin-B2 [cytoplasm] + Reduced Glutathione [extracellular] + Bicarbonate [extracellular]. Resistance-Nodulation-Cell Division (RND) TCDB:2.A.60.1.2, encoded by Slco2a1.
- Prostaglandin-B2 [extracellular] <-> Prostaglandin-B2 [cytoplasm]. Organic anion transporter 5 Utilized transport, encoded by Slc22a27 or Slc22a19 or Slc22a26 or Slc22a29 or Slc22a30 or Slc22a28.
- Prostaglandin-C1 [extracellular] + Reduced Glutathione [cytoplasm] + Bicarbonate [cytoplasm] <-> Prostaglandin-C1 [cytoplasm] + Reduced Glutathione [extracellular] + Bicarbonate [extracellular]. Resistance-Nodulation-Cell Division (RND) TCDB:2.A.60.1.2, encoded by Slco2a1.
- Prostaglandin-C1 [extracellular] <-> Prostaglandin-C1 [cytoplasm]. Organic anion transporter 5 Utilized transport, encoded by Slc22a27 or Slc22a19 or Slc22a26 or Slc22a29 or Slc22a30 or Slc22a28.
- Prostaglandin-C2 [extracellular] + Reduced Glutathione [cytoplasm] + Bicarbonate [cytoplasm] <-> Prostaglandin-C2 [cytoplasm] + Reduced Glutathione [extracellular] + Bicarbonate [extracellular]. Resistance-Nodulation-Cell Division (RND) TCDB:2.A.60.1.2, encoded by Slco2a1.
- Prostaglandin-C2 [extracellular] <-> Prostaglandin-C2 [cytoplasm]. Organic anion transporter 5 Utilized transport, encoded by Slc22a27 or Slc22a19 or Slc22a26 or Slc22a29 or Slc22a30 or Slc22a28.
- Prostaglandin-D1 [extracellular] + Reduced Glutathione [cytoplasm] + Bicarbonate [cytoplasm] <-> Prostaglandin-D1 [cytoplasm] + Reduced Glutathione [extracellular] + Bicarbonate [extracellular]. Resistance-Nodulation-Cell Division (RND) TCDB:2.A.60.1.2, encoded by Slco2a1.
- Prostaglandin-D1 [extracellular] <-> Prostaglandin-D1 [cytoplasm]. Organic anion transporter 5 Utilized transport, encoded by Slc22a27 or Slc22a19 or Slc22a26 or Slc22a29 or Slc22a30 or Slc22a28.
- Reduced Glutathione [cytoplasm] + Bicarbonate [cytoplasm] + Prostaglandin D2 [extracellular] <-> Reduced Glutathione [extracellular] + Bicarbonate [extracellular] + Prostaglandin D2 [cytoplasm]. Resistance-Nodulation-Cell Division (RND) TCDB:2.A.60.1.2, encoded by Slco2a1.
- Prostaglandin-D3 [extracellular] + Reduced Glutathione [cytoplasm] + Bicarbonate [cytoplasm] <-> Prostaglandin-D3 [cytoplasm] + Reduced Glutathione [extracellular] + Bicarbonate [extracellular]. Resistance-Nodulation-Cell Division (RND) TCDB:2.A.60.1.2, encoded by Slco2a1.
- Prostaglandin-D3 [extracellular] <-> Prostaglandin-D3 [cytoplasm]. Organic anion transporter 5 Utilized transport, encoded by Slc22a27 or Slc22a19 or Slc22a26 or Slc22a29 or Slc22a30 or Slc22a28.
- Reduced Glutathione [cytoplasm] + Bicarbonate [cytoplasm] + Prostaglandin E1 [extracellular] <-> Reduced Glutathione [extracellular] + Bicarbonate [extracellular] + Prostaglandin E1 [cytoplasm]. Resistance-Nodulation-Cell Division (RND) TCDB:2.A.60.1.2, encoded by Slco2a1.
- Prostaglandin-E3 [extracellular] + Reduced Glutathione [cytoplasm] + Bicarbonate [cytoplasm] <-> Prostaglandin-E3 [cytoplasm] + Reduced Glutathione [extracellular] + Bicarbonate [extracellular]. Resistance-Nodulation-Cell Division (RND) TCDB:2.A.60.1.2, encoded by Slco2a1.
- Prostaglandin-E3 [extracellular] <-> Prostaglandin-E3 [cytoplasm]. Organic anion transporter 5 Utilized transport, encoded by Slc22a27 or Slc22a19 or Slc22a26 or Slc22a29 or Slc22a30 or Slc22a28.
- Prostaglandin-E3 [cytoplasm] + (S)-Lactate [extracellular] <-> Prostaglandin-E3 [extracellular] + (S)-Lactate [cytoplasm]. Transport of Prostaglandin E3, Lactate Antiport, no gene assigned.
- Glutathionyl-Leuc4 [cytoplasm] + Prostaglandin-E3 [extracellular] + Bicarbonate [cytoplasm] -> Glutathionyl-Leuc4 [extracellular] + Prostaglandin-E3 [cytoplasm] + Bicarbonate [extracellular]. Resistance-Nodulation-Cell Division (RND) TCDB:2.A.60.1.5, encoded by Slco2b1.
- Prostaglandin-F1Alpha [extracellular] + Reduced Glutathione [cytoplasm] + Bicarbonate [cytoplasm] <-> Prostaglandin-F1Alpha [cytoplasm] + Reduced Glutathione [extracellular] + Bicarbonate [extracellular]. Resistance-Nodulation-Cell Division (RND) TCDB:2.A.60.1.2, encoded by Slco2a1.
- Prostaglandin-F1Alpha [extracellular] <-> Prostaglandin-F1Alpha [cytoplasm]. Organic anion transporter 5 Utilized transport, encoded by Slc22a27 or Slc22a19 or Slc22a26 or Slc22a29 or Slc22a30 or Slc22a28.
- Reduced Glutathione [cytoplasm] + Bicarbonate [cytoplasm] + Prostaglandin F2Alpha [extracellular] <-> Reduced Glutathione [extracellular] + Bicarbonate [extracellular] + Prostaglandin F2Alpha [cytoplasm]. Resistance-Nodulation-Cell Division (RND) TCDB:2.A.60.1.2, encoded by Slco2a1.
- Prostaglandin-F2Beta [extracellular] + Reduced Glutathione [cytoplasm] + Bicarbonate [cytoplasm] <-> Prostaglandin-F2Beta [cytoplasm] + Reduced Glutathione [extracellular] + Bicarbonate [extracellular]. Resistance-Nodulation-Cell Division (RND) TCDB:2.A.60.1.2, encoded by Slco2a1.
- Prostaglandin-F2Beta [extracellular] <-> Prostaglandin-F2Beta [cytoplasm]. Organic anion transporter 5 Utilized transport, encoded by Slc22a27 or Slc22a19 or Slc22a26 or Slc22a29 or Slc22a30 or Slc22a28.
- Prostaglandin-G2 [extracellular] + Reduced Glutathione [cytoplasm] + Bicarbonate [cytoplasm] <-> Prostaglandin-G2 [cytoplasm] + Reduced Glutathione [extracellular] + Bicarbonate [extracellular]. Resistance-Nodulation-Cell Division (RND) TCDB:2.A.60.1.2, encoded by Slco2a1.
- Prostaglandin-G2 [extracellular] <-> Prostaglandin-G2 [cytoplasm]. Organic anion transporter 5 Utilized transport, encoded by Slc22a27 or Slc22a19 or Slc22a26 or Slc22a29 or Slc22a30 or Slc22a28.
- Reduced Glutathione [cytoplasm] + Bicarbonate [cytoplasm] + Prostaglandin H2 [extracellular] <-> Reduced Glutathione [extracellular] + Bicarbonate [extracellular] + Prostaglandin H2 [cytoplasm]. Resistance-Nodulation-Cell Division (RND) TCDB:2.A.60.1.2, encoded by Slco2a1.
- Reduced Glutathione [cytoplasm] + Bicarbonate [cytoplasm] + Prostaglandin I2 [extracellular] <-> Reduced Glutathione [extracellular] + Bicarbonate [extracellular] + Prostaglandin I2 [cytoplasm]. Resistance-Nodulation-Cell Division (RND) TCDB:2.A.60.1.2, encoded by Slco2a1.
- Bicarbonate [extracellular] + Sodium [extracellular] <-> Bicarbonate [cytoplasm] + Sodium [cytoplasm]. Bicarbonate transport (Na/HCO3 cotransport), encoded by Slc4a7.
- 2 Bicarbonate [cytoplasm] + Sulfate [extracellular] -> 2 Bicarbonate [extracellular] + Sulfate [cytoplasm]. Sulfate transport via bicarbonate countertransport, encoded by Slc26a7 or Slc26a9 or Slc26a2 or Slc26a8 or Slc26a11 or Slc26a1 or Slc26a3.
- 3 Bicarbonate [extracellular] + Sodium [extracellular] <-> 3 Bicarbonate [cytoplasm] + Sodium [cytoplasm]. Bicarbonate transport (Na/HCO3 1:3 cotransport), encoded by Slc4a5 or Slc4a4.
- Ursodeoxycholate [extracellular] + Reduced Glutathione [cytoplasm] + Bicarbonate [cytoplasm] -> Ursodeoxycholate [cytoplasm] + Reduced Glutathione [extracellular] + Bicarbonate [extracellular]. Resistance-Nodulation-Cell Division (RND) TCDB:2.A.60.1.14, encoded by Slco1a5.
- Ursodeoxycholate [cytoplasm] + ATP [cytoplasm] + H2O [cytoplasm] -> Ursodeoxycholate [extracellular] + ADP [cytoplasm] + H+ [cytoplasm] + Orthophosphate [cytoplasm]. Transport of Bile Acid, Ursodeoxycholate, Active Transport, encoded by Abcc3 or Abcb11 or Abcc2 or Abcc4.
- Ursodeoxycholate [extracellular] + Glutathionyl-Leuc4 [cytoplasm] + Bicarbonate [cytoplasm] -> Ursodeoxycholate [cytoplasm] + Glutathionyl-Leuc4 [extracellular] + Bicarbonate [extracellular]. Resistance-Nodulation-Cell Division (RND) TCDB:2.A.60.1.14, encoded by Slco1a5.
- Ursodeoxycholate [extracellular] + Bicarbonate [cytoplasm] <-> Ursodeoxycholate [cytoplasm] + Bicarbonate [extracellular]. Ursodeoxycholic acid transport via bicarbonate countertransport, encoded by Slco1b2 or Slco2b1 or Slc51b or Slc51a.
- Bicarbonate [extracellular] + Phosphoenolpyruvate [cytoplasm] <-> Bicarbonate [cytoplasm] + Phosphoenolpyruvate [extracellular]. Transport of Phosphoenolpyruvate, no gene assigned.
- Tauroursodeoxycholate [extracellular] + Reduced Glutathione [cytoplasm] + Bicarbonate [cytoplasm] -> Tauroursodeoxycholate [cytoplasm] + Reduced Glutathione [extracellular] + Bicarbonate [extracellular]. Resistance-Nodulation-Cell Division (RND) TCDB:2.A.60.1.14, encoded by Slco1a5.
- Folate [extracellular] + Bicarbonate [cytoplasm] <-> Folate [cytoplasm] + Bicarbonate [extracellular]. Folate Transport by OATP, encoded by Slco2b1 or Slco1a5.
- Folate [extracellular] + Sulfate [cytoplasm] <-> Folate [cytoplasm] + Sulfate [extracellular]. Folate Transport by Oats, encoded by Slc22a7 or Slc22a8.
- Oxalate [cytoplasm] + 2 Sulfate [extracellular] -> Oxalate [extracellular] + 2 Sulfate [cytoplasm]. Sulfate transport via oxalate countertransport (2:1), encoded by Slc26a6.
- 2 Sodium [extracellular] + Sulfate [extracellular] <-> 2 Sodium [cytoplasm] + Sulfate [cytoplasm]. Sulfate transport via sodium symport, encoded by Slc13a4.
- ATP [cytoplasm] + H2O [cytoplasm] + Sulfate [cytoplasm] -> ADP [cytoplasm] + H+ [cytoplasm] + Orthophosphate [cytoplasm] + Sulfate [extracellular]. Active transport, no gene assigned.
- Bicarbonate [cytoplasm] + Sulfate [extracellular] -> Bicarbonate [extracellular] + Sulfate [cytoplasm]. Zinc (Zn2+)-Iron (Fe2+) Permease (Zip), Tcdb:2.A.53.2.2, encoded by Slc26a1.
- Deoxycholate [cytoplasm] + Bicarbonate [extracellular] <-> Deoxycholate [extracellular] + Bicarbonate [cytoplasm]. Transport of Deoxycholate, Antiport with Bicarbonate, no gene assigned.
- Glycoursodeoxycholate [extracellular] + Reduced Glutathione [cytoplasm] + Bicarbonate [cytoplasm] -> Glycoursodeoxycholate [cytoplasm] + Reduced Glutathione [extracellular] + Bicarbonate [extracellular]. Resistance-Nodulation-Cell Division (RND) TCDB:2.A.60.1.14, encoded by Slco1a5.
- Bicarbonate [extracellular] + Taurodeoxycholic Acid [cytoplasm] <-> Bicarbonate [cytoplasm] + Taurodeoxycholic Acid [extracellular]. Transport of Taurodeoxycholate, Antiport with Bicarbonate, no gene assigned.
- S-Glutathionyl-Ethacrynic-Acid [cytoplasm] + Bicarbonate [cytoplasm] + Taurochenodeoxycholate [extracellular] -> S-Glutathionyl-Ethacrynic-Acid [extracellular] + Bicarbonate [extracellular] + Taurochenodeoxycholate [cytoplasm]. Resistance-Nodulation-Cell Division (RND) TCDB:2.A.60.1.14, encoded by Slco1a5.
- 5Beta-Cholestane-3Alpha,7Alpha,12Alpha,24S,25-Pentol [cytoplasm] + Bicarbonate [extracellular] <-> 5Beta-Cholestane-3Alpha,7Alpha,12Alpha,24S,25-Pentol [extracellular] + Bicarbonate [cytoplasm]. Transport of 5Beta-Cholestane-3Alpha, 7Alpha, 12Alpha, 24S, 25-Pentol, Atiport with Bicarbonate, no gene assigned.
- Lithocholate [extracellular] + S-Glutathionyl-Ethacrynic-Acid [cytoplasm] + Bicarbonate [cytoplasm] -> Lithocholate [cytoplasm] + S-Glutathionyl-Ethacrynic-Acid [extracellular] + Bicarbonate [extracellular]. Resistance-Nodulation-Cell Division (RND) TCDB:2.A.60.1.14, encoded by Slco1a5.
- 12-Dehydrocholic acid; 12-Oxodeoxycholic acid; 12oxo-3alpha,7alpha-Dihydroxy-5beta-cholan-24-oic acid [extracellular] + Bicarbonate [cytoplasm] <-> 12-Dehydrocholic acid; 12-Oxodeoxycholic acid; 12oxo-3alpha,7alpha-Dihydroxy-5beta-cholan-24-oic acid [cytoplasm] + Bicarbonate [extracellular]. 12-Dehydrocholic acid transport via bicarbonate countertransport, encoded by Slco1b2 or Slco2b1 or Slc51b or Slc51a.
- 12-Dehydrocholic acid; 12-Oxodeoxycholic acid; 12oxo-3alpha,7alpha-Dihydroxy-5beta-cholan-24-oic acid [cytoplasm] + ATP [cytoplasm] + H2O [cytoplasm] -> 12-Dehydrocholic acid; 12-Oxodeoxycholic acid; 12oxo-3alpha,7alpha-Dihydroxy-5beta-cholan-24-oic acid [extracellular] + ADP [cytoplasm] + H+ [cytoplasm] + Orthophosphate [cytoplasm]. 12-Dehydrocholic acid ABC bile acid transporter, encoded by Abcc3 or Abcb11 or Abcc2 or Abcc4.
- 12-Dehydrocholic acid; 12-Oxodeoxycholic acid; 12oxo-3alpha,7alpha-Dihydroxy-5beta-cholan-24-oic acid [extracellular] + 2 Sodium [extracellular] -> 12-Dehydrocholic acid; 12-Oxodeoxycholic acid; 12oxo-3alpha,7alpha-Dihydroxy-5beta-cholan-24-oic acid [cytoplasm] + 2 Sodium [cytoplasm]. 12-Dehydrocholic acid transport via sodium cotransport, encoded by Slc10a1 or Slc10a2.
- 3-Dehydrochenodeoxychollyc acid; 7oxo-3alpha-hydroxy-5beta-cholan-24-oic acid [extracellular] + Bicarbonate [cytoplasm] <-> 3-Dehydrochenodeoxychollyc acid; 7oxo-3alpha-hydroxy-5beta-cholan-24-oic acid [cytoplasm] + Bicarbonate [extracellular]. 3-Dehydrochenodeoxycholic acid transport via bicarbonate countertransport, encoded by Slco1b2 or Slco2b1 or Slc51b or Slc51a.
- 3-Dehydrochenodeoxychollyc acid; 7oxo-3alpha-hydroxy-5beta-cholan-24-oic acid [cytoplasm] + ATP [cytoplasm] + H2O [cytoplasm] -> 3-Dehydrochenodeoxychollyc acid; 7oxo-3alpha-hydroxy-5beta-cholan-24-oic acid [extracellular] + ADP [cytoplasm] + H+ [cytoplasm] + Orthophosphate [cytoplasm]. 3-Dehydrochenodeoxycholic acid ABC bile acid transporter, encoded by Abcc3 or Abcb11 or Abcc2 or Abcc4.
- 3-Dehydrochenodeoxychollyc acid; 7oxo-3alpha-hydroxy-5beta-cholan-24-oic acid [extracellular] + 2 Sodium [extracellular] -> 3-Dehydrochenodeoxychollyc acid; 7oxo-3alpha-hydroxy-5beta-cholan-24-oic acid [cytoplasm] + 2 Sodium [cytoplasm]. 3-Dehydrochenodeoxycholic acid transport via sodium cotransport, encoded by Slc10a1 or Slc10a2.
- 3-Dehydrocholic acid; 3oxo-7alpha,12alpha-Dihydroxy-5beta-cholan-24-oic acid [extracellular] + Bicarbonate [cytoplasm] <-> 3-Dehydrocholic acid; 3oxo-7alpha,12alpha-Dihydroxy-5beta-cholan-24-oic acid [cytoplasm] + Bicarbonate [extracellular]. 3-Dehydrocholic acid  transport via bicarbonate countertransport, encoded by Slco1b2 or Slco2b1 or Slc51b or Slc51a.
- 3-Dehydrocholic acid; 3oxo-7alpha,12alpha-Dihydroxy-5beta-cholan-24-oic acid [cytoplasm] + ATP [cytoplasm] + H2O [cytoplasm] -> 3-Dehydrocholic acid; 3oxo-7alpha,12alpha-Dihydroxy-5beta-cholan-24-oic acid [extracellular] + ADP [cytoplasm] + H+ [cytoplasm] + Orthophosphate [cytoplasm]. 3-Dehydrocholic acid  ABC bile acid transporter, encoded by Abcc3 or Abcb11 or Abcc2 or Abcc4.
- 3-Dehydrocholic acid; 3oxo-7alpha,12alpha-Dihydroxy-5beta-cholan-24-oic acid [extracellular] + 2 Sodium [extracellular] -> 3-Dehydrocholic acid; 3oxo-7alpha,12alpha-Dihydroxy-5beta-cholan-24-oic acid [cytoplasm] + 2 Sodium [cytoplasm]. 3-Dehydrocholic acid  transport via sodium cotransport, encoded by Slc10a1 or Slc10a2.
- 3-dehydro-Deoxycholate [extracellular] + Bicarbonate [cytoplasm] <-> 3-dehydro-Deoxycholate [cytoplasm] + Bicarbonate [extracellular]. 3-dehydro-deoxycholic acid transport via bicarbonate countertransport, encoded by Slco1b2 or Slco2b1 or Slc51b or Slc51a.
- 3-dehydro-Deoxycholate [cytoplasm] + ATP [cytoplasm] + H2O [cytoplasm] -> 3-dehydro-Deoxycholate [extracellular] + ADP [cytoplasm] + H+ [cytoplasm] + Orthophosphate [cytoplasm]. 3-dehydro-deoxycholic acid ABC bile acid transporter, encoded by Abcc3 or Abcb11 or Abcc2.
- 3-dehydro-Deoxycholate [extracellular] + 2 Sodium [extracellular] -> 3-dehydro-Deoxycholate [cytoplasm] + 2 Sodium [cytoplasm]. 3-dehydro-deoxycholic acid transport via sodium cotransport, encoded by Slc10a1 or Slc10a2.
- 3-dehydro-Lithocholate [extracellular] + Bicarbonate [cytoplasm] <-> 3-dehydro-Lithocholate [cytoplasm] + Bicarbonate [extracellular]. 3-dehydro-lithocholic acid transport via bicarbonate countertransport, encoded by Slco1b2 or Slco2b1 or Slc51b or Slc51a.
- 3-dehydro-Lithocholate [cytoplasm] + ATP [cytoplasm] + H2O [cytoplasm] -> 3-dehydro-Lithocholate [extracellular] + ADP [cytoplasm] + H+ [cytoplasm] + Orthophosphate [cytoplasm]. 3-dehydro-lithocholic acid ABC bile acid transporter, encoded by Abcc3 or Abcb11 or Abcc2.
- 3-dehydro-Lithocholate [extracellular] + 2 Sodium [extracellular] -> 3-dehydro-Lithocholate [cytoplasm] + 2 Sodium [cytoplasm]. 3-dehydro-lithocholic acid transport via sodium cotransport, encoded by Slc10a1 or Slc10a2.
- 7-Dehydrochenodeoxycholic acid; 7oxo-3alpha-hydroxy-5beta-cholan-24-oic acid [extracellular] + Bicarbonate [cytoplasm] <-> 7-Dehydrochenodeoxycholic acid; 7oxo-3alpha-hydroxy-5beta-cholan-24-oic acid [cytoplasm] + Bicarbonate [extracellular]. 7-Dehydrochenodeoxycholic acid transport via bicarbonate countertransport, encoded by Slco1b2 or Slco2b1 or Slc51b or Slc51a.
- 7-Dehydrochenodeoxycholic acid; 7oxo-3alpha-hydroxy-5beta-cholan-24-oic acid [cytoplasm] + ATP [cytoplasm] + H2O [cytoplasm] -> 7-Dehydrochenodeoxycholic acid; 7oxo-3alpha-hydroxy-5beta-cholan-24-oic acid [extracellular] + ADP [cytoplasm] + H+ [cytoplasm] + Orthophosphate [cytoplasm]. 7-Dehydrochenodeoxycholic acid ABC bile acid transporter, encoded by Abcc3 or Abcb11 or Abcc2 or Abcc4.
- 7-Dehydrochenodeoxycholic acid; 7oxo-3alpha-hydroxy-5beta-cholan-24-oic acid [extracellular] + 2 Sodium [extracellular] -> 7-Dehydrochenodeoxycholic acid; 7oxo-3alpha-hydroxy-5beta-cholan-24-oic acid [cytoplasm] + 2 Sodium [cytoplasm]. 7-Dehydrochenodeoxycholic acid transport via sodium cotransport, encoded by Slc10a1 or Slc10a2.
- 7-Dehydrocholic acid; 7-Oxodeoxycholic acid; 7oxo-3alpha,12alpha-Dihydroxy-5beta-cholan-24-oic acid [extracellular] + Bicarbonate [cytoplasm] <-> 7-Dehydrocholic acid; 7-Oxodeoxycholic acid; 7oxo-3alpha,12alpha-Dihydroxy-5beta-cholan-24-oic acid [cytoplasm] + Bicarbonate [extracellular]. 7-Dehydrocholic acid transport via bicarbonate countertransport, encoded by Slco1b2 or Slco2b1 or Slc51b or Slc51a.
- 7-Dehydrocholic acid; 7-Oxodeoxycholic acid; 7oxo-3alpha,12alpha-Dihydroxy-5beta-cholan-24-oic acid [cytoplasm] + ATP [cytoplasm] + H2O [cytoplasm] -> 7-Dehydrocholic acid; 7-Oxodeoxycholic acid; 7oxo-3alpha,12alpha-Dihydroxy-5beta-cholan-24-oic acid [extracellular] + ADP [cytoplasm] + H+ [cytoplasm] + Orthophosphate [cytoplasm]. 7-Dehydrocholic acid ABC bile acid transporter, encoded by Abcc3 or Abcb11 or Abcc2 or Abcc4.
- 7-Dehydrocholic acid; 7-Oxodeoxycholic acid; 7oxo-3alpha,12alpha-Dihydroxy-5beta-cholan-24-oic acid [extracellular] + 2 Sodium [extracellular] -> 7-Dehydrocholic acid; 7-Oxodeoxycholic acid; 7oxo-3alpha,12alpha-Dihydroxy-5beta-cholan-24-oic acid [cytoplasm] + 2 Sodium [cytoplasm]. 7-Dehydrocholic acid transport via sodium cotransport, encoded by Slc10a1 or Slc10a2.
- Cholic acid 3-sulfate [extracellular] + Bicarbonate [cytoplasm] <-> Cholic acid 3-sulfate [cytoplasm] + Bicarbonate [extracellular]. Cholic acid 3-sulfate transport via bicarbonate countertransport, encoded by Slco1b2 or Slco2b1.
- ATP [cytoplasm] + Cholic acid 3-sulfate [cytoplasm] + H2O [cytoplasm] -> ADP [cytoplasm] + Cholic acid 3-sulfate [extracellular] + H+ [cytoplasm] + Orthophosphate [cytoplasm]. Cholic acid 3-sulfate ABC bile acid transporter, encoded by Abcc3 or Abcc4 or Abcc2 or Abcg2.
- Coprostanol [extracellular] + Bicarbonate [cytoplasm] <-> Coprostanol [cytoplasm] + Bicarbonate [extracellular]. Coprostanol transport via bicarbonate countertransport, encoded by Slco1b2 or Slco2b1 or Slc51b or Slc51a.
- ATP [cytoplasm] + Coprostanol [cytoplasm] + H2O [cytoplasm] -> ADP [cytoplasm] + Coprostanol [extracellular] + H+ [cytoplasm] + Orthophosphate [cytoplasm]. Coprostanol ABC bile acid transporter, encoded by Abcc3 or Abcb11 or Abcc2 or Abcc4.
- Coprostanol [extracellular] + 2 Sodium [extracellular] -> Coprostanol [cytoplasm] + 2 Sodium [cytoplasm]. Coprostanol transport via sodium cotransport, encoded by Slc10a1 or Slc10a2.
- Deoxycholic acid 3-sulfate [extracellular] + Bicarbonate [cytoplasm] <-> Deoxycholic acid 3-sulfate [cytoplasm] + Bicarbonate [extracellular]. Deoxycholic acid 3-sulfate transport via bicarbonate countertransport, encoded by Slco1b2 or Slco2b1.
- ATP [cytoplasm] + Deoxycholic acid 3-sulfate [cytoplasm] + H2O [cytoplasm] -> ADP [cytoplasm] + Deoxycholic acid 3-sulfate [extracellular] + H+ [cytoplasm] + Orthophosphate [cytoplasm]. Deoxycholic acid 3-sulfate ABC bile acid transporter, encoded by Abcc3 or Abcc4 or Abcc2 or Abcg2.
- Glycocholic acid 3-sulfate [extracellular] + Bicarbonate [cytoplasm] <-> Glycocholic acid 3-sulfate [cytoplasm] + Bicarbonate [extracellular]. Glycocholic acid 3-sulfate transport via bicarbonate countertransport, encoded by Slco1b2 or Slco2b1.

Subsystem: Transport, extracellular